PRO transport in Acinetobacter baumannii strain 696749.3
Subsystem of iCN718 strain model 696749.3, a genome-scale metabolic model of Acinetobacter baumannii strain 696749.3. It holds 3 reactions and 4 genes.

- ATP C10H12N5O13P3 [cytosol] + H2O [cytosol] + L-Proline [extracellular space] → ADP C10H12N5O10P2 [cytosol] + H+ [cytosol] + Phosphate [cytosol] + L-Proline [cytosol]. L-proline transport via ABC system, encoded by ABAYE3090.
- H+ [extracellular space] + L-Proline [extracellular space] → H+ [cytosol] + L-Proline [cytosol]. L proline reversible transport via proton symport, encoded by ABAYE1328 or ABAYE2834.
- Sodium [extracellular space] + L-Proline [extracellular space] → Sodium [cytosol] + L-Proline [cytosol]. Na+/Proline-L symporter, encoded by ABAYE2105.

Genes: ABAYE3090, ABAYE1328, ABAYE2834, ABAYE2105